One subsystem of Latilactobacillus_curvatus_ELA214059__testmultiplegenomes.RAST.fbamodel (TheMEMOLab/SalmonMicrobialGenomeAtlas_SMGA), a genome-scale metabolic model of Latilactobacillus curvatus: 6 reactions and 6 genes.
The model file names no subsystems; reactions are grouped by the subsystem or pathway that their identifiers have in BiGG, VMH, KEGG or MetaCyc, so a group may be only a fragment of its pathway.

- ATP + Toxopyrimidine -> ADP + H+ + 4-Amino-5-phosphomethyl-2-methylpyrimidine in the cytosol_0. ATP:4-amino-5-hydroxymethyl-2-methylpyrimidine 5-phosphotransferase (EC 2.7.1.49), encoded by (Latilactobacillus_curvatus_ELA214059__testmultiplegenomes.RAST.CDS.344 or Latilactobacillus_curvatus_ELA214059__testmultiplegenomes.RAST.CDS.458 or Latilactobacillus_curvatus_ELA214059__testmultiplegenomes.RAST.CDS.1721) or (Latilactobacillus_curvatus_ELA214059__testmultiplegenomes.RAST.CDS.344 or Latilactobacillus_curvatus_ELA214059__testmultiplegenomes.RAST.CDS.1721).
- ATP + H+ + 4-Amino-5-phosphomethyl-2-methylpyrimidine -> ADP + 4-Amino-2-methyl-5-diphosphomethylpyrimidine in the cytosol_0. ATP:4-amino-2-methyl-5-phosphomethylpyrimidine phosphotransferase (EC 2.7.4.7), encoded by Latilactobacillus_curvatus_ELA214059__testmultiplegenomes.RAST.CDS.344 or Latilactobacillus_curvatus_ELA214059__testmultiplegenomes.RAST.CDS.458 or Latilactobacillus_curvatus_ELA214059__testmultiplegenomes.RAST.CDS.1721.
- 4-Methyl-5--2-phosphoethyl-thiazole + 4-Amino-2-methyl-5-diphosphomethylpyrimidine -> PPi + Thiamine phosphate in the cytosol_0. 2 methyl 4 amino 5 hydroxymethylpyrimidine diphosphate 4 methyl 5 2 phosphoethyl thiazole 2 methyl 4 aminopyridine 5 methenyltransferase (EC 2.5.1.3), encoded by Latilactobacillus_curvatus_ELA214059__testmultiplegenomes.RAST.CDS.1719.
- 2 H+ + 4-Amino-2-methyl-5-diphosphomethylpyrimidine + 2-(2-Carboxy-4-methylthiazol-5-yl)ethyl phosphate -> CO2 + PPi + Thiamine phosphate in the cytosol_0. thiamine phosphate diphosphorylase (EC 2.5.1.3), encoded by Latilactobacillus_curvatus_ELA214059__testmultiplegenomes.RAST.CDS.1719.
- ATP + Thiamin -> AMP + TPP + H+ in the cytosol_0. ATP thiamine diphosphotransferase (EC 2.7.6.2), encoded by Latilactobacillus_curvatus_ELA214059__testmultiplegenomes.RAST.CDS.800.
- ATP + 4-Methyl-5--2-hydroxyethyl-thiazole -> ADP + H+ + 4-Methyl-5--2-phosphoethyl-thiazole in the cytosol_0. ATP:4-methyl-5-(2-hydroxyethyl)-thiazole 2-phosphotransferase (EC 2.7.1.50), encoded by Latilactobacillus_curvatus_ELA214059__testmultiplegenomes.RAST.CDS.1722.

Genes: Latilactobacillus_curvatus_ELA214059__testmultiplegenomes.RAST.CDS.1719, Latilactobacillus_curvatus_ELA214059__testmultiplegenomes.RAST.CDS.344, Latilactobacillus_curvatus_ELA214059__testmultiplegenomes.RAST.CDS.458, Latilactobacillus_curvatus_ELA214059__testmultiplegenomes.RAST.CDS.1721, Latilactobacillus_curvatus_ELA214059__testmultiplegenomes.RAST.CDS.800, Latilactobacillus_curvatus_ELA214059__testmultiplegenomes.RAST.CDS.1722

Subsystem: Thiamine metabolism